Membrane Lipid Metabolism in an organism or community that the file does not name
Subsystem of SRR9206247.asm1 (Gibbons-Lab/2021_microbiome_course_data), a genome-scale metabolic model of an organism or community that the file does not name. It holds 26 reactions and 14 genes.
The model file names no subsystems; reactions are grouped by the subsystem or pathway that their identifiers have in BiGG, VMH, KEGG or MetaCyc, so a group may be only a fragment of its pathway.

1. Acetyl-CoA carboxylase (ACCOAC), EC 6.4.1.2
   Acetyl-CoA + ATP + Bicarbonate => ADP + H+ + Malonyl CoA + Phosphate  (cytosol)
   Genes: k141_111_27 or k141_111_28 or k141_134_15 or k141_166_13 or (k141_111_26 and k141_134_15) or (k141_111_27 and k141_31_18) or (k141_134_15 and k141_134_17) or (k141_134_15 and k141_159_3) or (k141_134_15 and k141_31_18) or (k141_134_15 and k141_134_17 and k141_159_3)

2. Malonyl-CoA-ACP transacylase (MCOATA), EC 2.3.1.-, 2.3.1.0, 2.3.1.39, 2.3.1.85, 2.3.1.86
   Acyl carrier protein + Malonyl CoA <=> Coenzyme A + Malonyl-[acyl-carrier protein]  (cytosol)
   Genes: k141_175_23 or (k141_175_23 and k141_91_26)

3. Acyl-CoA dehydrogenase (hexanoyl-CoA) (ACOAD2f), EC 1.3.99.3
   Flavin adenine dinucleotide oxidized + Hexanoyl-CoA (n-C6:0CoA) <=> Flavin adenine dinucleotide reduced + Trans-Hex-2-enoyl-CoA  (cytosol)
   Genes: k141_141_46

4. 3-hydroxyacyl-CoA dehydratase (3-hydroxyhexanoyl-CoA) (ECOAH2), EC 4.2.1.17, 4.2.1.74
   (S)-3-Hydroxyhexanoyl-CoA <=> H2O + Trans-Hex-2-enoyl-CoA  (cytosol)
   Genes: k141_179_23

5. Acyl-CoA dehydrogenase (octanoyl-CoA) (ACOAD3f), EC 1.3.3.6, 1.3.8.7, 1.3.8.8, 1.3.99.-, 1.3.99.3
   Flavin adenine dinucleotide oxidized + Octanoyl-CoA (n-C8:0CoA) <=> Flavin adenine dinucleotide reduced + Trans-Oct-2-enoyl-CoA  (cytosol)
   Genes: k141_141_46

6. 3-hydroxyacyl-CoA dehydratase (3-hydroxyoctanoyl-CoA) (ECOAH3), EC 4.2.1.17, 4.2.1.74
   (S)-3-Hydroxyoctanoyl-CoA <=> H2O + Trans-Oct-2-enoyl-CoA  (cytosol)
   Genes: k141_179_23

7. Acyl-CoA dehydrogenase (decanoyl-CoA) (ACOAD4f), EC 1.3.99.3
   Decanoyl-CoA (n-C10:0CoA) + Flavin adenine dinucleotide oxidized <=> Trans-Dec-2-enoyl-CoA + Flavin adenine dinucleotide reduced  (cytosol)
   Genes: k141_141_46

8. 3-hydroxyacyl-CoA dehydratase (3-hydroxydecanoyl-CoA) (ECOAH4), EC 4.2.1.17, 4.2.1.74
   (S)-3-Hydroxydecanoyl-CoA <=> Trans-Dec-2-enoyl-CoA + H2O  (cytosol)
   Genes: k141_179_23

9. Acyl-CoA dehydrogenase (dodecanoyl-CoA) (ACOAD5f), EC 1.3.3.6, 1.3.8.7, 1.3.8.8, 1.3.99.-, 1.3.99.3
   Dodecanoyl-CoA (n-C12:0CoA) + Flavin adenine dinucleotide oxidized <=> Trans-Dodec-2-enoyl-CoA + Flavin adenine dinucleotide reduced  (cytosol)
   Genes: k141_141_46

10. 3-hydroxyacyl-CoA dehydratase (3-hydroxydodecanoyl-CoA) (ECOAH5), EC 4.2.1.17, 4.2.1.74
   (S)-3-Hydroxydodecanoyl-CoA <=> Trans-Dodec-2-enoyl-CoA + H2O  (cytosol)
   Genes: k141_179_23

11. Acyl-CoA dehydrogenase (tetradecanoyl-CoA) (ACOAD6f), EC 1.3.3.6, 1.3.8.7, 1.3.8.8, 1.3.8.9, 1.3.99.-, 1.3.99.3
   Flavin adenine dinucleotide oxidized + Tetradecanoyl-CoA (n-C14:0CoA) <=> Flavin adenine dinucleotide reduced + Trans-Tetradec-2-enoyl-CoA  (cytosol)
   Genes: k141_141_46

12. 3-cis-2-trans-enoyl-CoA isomerase (CTECOAI6), EC 5.3.3.8
   Tetradecenoyl-CoA (n-C14:1CoA) <=> Trans-Tetradec-2-enoyl-CoA  (cytosol)
   Genes: k141_179_23

13. 3-hydroxyacyl-CoA dehydratase (3-hydroxytetradecanoyl-CoA) (ECOAH6), EC 4.2.1.17, 4.2.1.74
   (S)-3-Hydroxytetradecanoyl-CoA <=> H2O + Trans-Tetradec-2-enoyl-CoA  (cytosol)
   Genes: k141_179_23

14. Acyl-CoA dehydrogenase (hexadecanoyl-CoA) (ACOAD7f), EC 1.3.3.6, 1.3.8.7, 1.3.8.8, 1.3.8.9, 1.3.99.-, 1.3.99.3
   Flavin adenine dinucleotide oxidized + Palmitoyl-CoA (n-C16:0CoA) <=> Flavin adenine dinucleotide reduced + Trans-Hexadec-2-enoyl-CoA  (cytosol)
   Genes: k141_141_46

15. 3-cis-2-trans-enoyl-CoA isomerase (CTECOAI7), EC 5.3.3.8
   Hexadecenoyl-CoA (n-C16:1CoA) <=> Trans-Hexadec-2-enoyl-CoA  (cytosol)
   Genes: k141_179_23

16. 3-hydroxyacyl-CoA dehydratase (3-hydroxyhexadecanoyl-CoA) (ECOAH7), EC 4.2.1.17, 4.2.1.74
   (S)-3-Hydroxyhexadecanoyl-CoA <=> H2O + Trans-Hexadec-2-enoyl-CoA  (cytosol)
   Genes: k141_179_23

17. Acyl-CoA dehydrogenase (octadecanoyl-CoA) (ACOAD8f)
   Flavin adenine dinucleotide oxidized + Stearoyl-CoA (n-C18:0CoA) <=> Flavin adenine dinucleotide reduced + Trans-Octadec-2-enoyl-CoA  (cytosol)
   Genes: k141_141_46

18. 3-cis-2-trans-enoyl-CoA isomerase (CTECOAI8), EC 5.3.3.8
   Octadecenoyl-CoA (n-C18:1CoA) <=> Trans-Octadec-2-enoyl-CoA  (cytosol)
   Genes: k141_179_23

19. 3-hydroxyacyl-CoA dehydratase (3-hydroxyoctadecanoyl-CoA) (ECOAH8), EC 4.2.1.134, 4.2.1.17
   (S)-3-Hydroxyoctadecanoyl-CoA <=> H2O + Trans-Octadec-2-enoyl-CoA  (cytosol)
   Genes: k141_179_23

20. 3-hydroxyacyl-CoA dehydratase (3-hydroxybutanoyl-CoA) (ECOAH1), EC 4.2.1.150, 4.2.1.17, 4.2.1.55
   (S)-3-Hydroxybutanoyl-CoA <=> Crotonoyl-CoA + H2O  (cytosol)
   Genes: k141_179_23

21. Acyl-CoA dehydrogenase (butanoyl-CoA) (ACOAD1fr)
   Crotonoyl-CoA + Flavin adenine dinucleotide reduced => Butanoyl-CoA + Flavin adenine dinucleotide oxidized  (cytosol)
   Genes: k141_141_44 or k141_141_45 or k141_141_46

22. Acetyl-CoA C-acyltransferase (butanoyl-CoA) (r) (ACACT2r), EC 2.3.1.16, 2.3.1.9
   Acetyl-CoA + Butanoyl-CoA <=> 3-Oxohexanoyl-CoA + Coenzyme A  (cytosol)

23. Acyl-CoA dehydrogenase (butanoyl-CoA) (ACOAD1f), EC 1.3.3.6, 1.3.8.1, 1.3.8.7, 1.3.99.-, 1.3.99.3
   Butanoyl-CoA + Flavin adenine dinucleotide oxidized => Crotonoyl-CoA + Flavin adenine dinucleotide reduced  (cytosol)
   Genes: k141_141_46

24. 3-hydroxyacyl-CoA dehydratase (3-hydroxypentanoyl-CoA) (VECOAH)
   3-Hydroxypentoyl-CoA <=> H2O + Pent-2-enoyl-CoA  (cytosol)
   Genes: k141_179_23

25. 3-hydroxyacyl-CoA dehydrogenase (3-oxooctadecanoyl-CoA), peroxisomal (HACD8), EC 1.1.1.35
   3-Oxooctadecanoyl-CoA + H+ + Nicotinamide adenine dinucleotide - reduced <=> (S)-3-Hydroxyoctadecanoyl-CoA + Nicotinamide adenine dinucleotide  (cytosol)

26. 3-hydroxyacyl-CoA dehydrogenase (3-oxooctadecanoyl-CoA) (HACD8i), EC 1.1.1.35
   (S)-3-Hydroxyoctadecanoyl-CoA + Nicotinamide adenine dinucleotide => 3-Oxooctadecanoyl-CoA + H+ + Nicotinamide adenine dinucleotide - reduced  (cytosol)
   Genes: k141_179_23

Genes: k141_111_27, k141_111_28, k141_134_15, k141_166_13, k141_111_26, k141_31_18, k141_134_17, k141_159_3, k141_141_46, k141_141_44, k141_141_45, k141_179_23, k141_175_23, k141_91_26